iMK_draft05 (jdtibochab/sensitivityAnalysis): Valine, Leucine, and Isoleucine Metabolism
Organism: an organism or community that the file does not name
6 reactions and 24 genes.
The model file names no subsystems; reactions are grouped by the subsystem or pathway that their identifiers have in BiGG, VMH, KEGG or MetaCyc, so a group may be only a fragment of its pathway.

1. Isoleucyl tRNA synthetase  mitochondrial (ILETRSm), EC 6.1.1.5
   ATP C10H12N5O13P3 + L-Isoleucine + TRNA(Ile) → AMP C10H12N5O7P + Diphosphate + L-Isoleucyl-tRNA(Ile)  (mitochondria)
   Genes: CylT004453-RA or CylT004826-RA or CylT013469-RA or CylT016954-RA or CylT016956-RA or CylT018684-RA

2. 2 isopropylmalate synthase  mitochondrial (IPPSm), EC 2.3.3.13
   3-Methyl-2-oxobutanoate + Acetyl-CoA + H2O → CoA + H+ + 3-Carboxy-3-hydroxy-4-methylpentanoate  (mitochondria)
   Genes: CylT000624-RA or CylT004811-RA or CylT007899-RA or CylT012432-RA or CylT013466-RA

3. Leucine transaminase (irreversible) (LEUTAi), EC 2.6.1.42, 2.6.1.6, 2.6.1.67
   4-Methyl-2-oxopentanoate + L-Glutamate → 2-Oxoglutarate + L-Leucine  (cytosol)
   Genes: CylT004173-RA or CylT005265-RA or CylT014786-RA or CylT020738-RA

4. Methylmalonyl-CoA decarboxylase, mitochondrial (MMCDm), EC 4.1.1.41, 4.1.1.9
   (S)-Methylmalonyl-CoA + H+ → CO2 + Propanoyl-CoA  (mitochondria)
   Genes: CylT001382-RA

5. Methylmalonyl-CoA decarboxylase, peroxisomal (MMCDp), EC 4.1.1.41, 4.1.1.9
   H+ + (S)-Methylmalonyl-CoA → CO2 + Propanoyl-CoA  (peroxisome/glyoxysome)
   Genes: CylT001382-RA

6. Propionyl-CoA carboxylase (PPCOAC), EC 6.4.1.3
   ATP C10H12N5O13P3 + Bicarbonate + Propanoyl-CoA → ADP C10H12N5O10P2 + H+ + Phosphate + (S)-Methylmalonyl-CoA  (cytosol)
   Genes: CylT004463-RA or CylT007546-RA or CylT007547-RA or CylT008775-RA or CylT011213-RA or CylT011214-RA or CylT013801-RA or CylT018449-RA

Genes: CylT004453-RA, CylT004826-RA, CylT013469-RA, CylT016954-RA, CylT016956-RA, CylT018684-RA, CylT000624-RA, CylT004811-RA, CylT007899-RA, CylT012432-RA, CylT013466-RA, CylT004173-RA, CylT005265-RA, CylT014786-RA, CylT020738-RA, CylT001382-RA, CylT004463-RA, CylT007546-RA, CylT007547-RA, CylT008775-RA, CylT011213-RA, CylT011214-RA, CylT013801-RA, CylT018449-RA